Terpenoid backbone biosynthesis in Ruminococcus sp. CAG:488
Subsystem of 1262959.0 (lanl/friendlyNets), a genome-scale metabolic model of Ruminococcus sp. CAG:488. It holds 13 reactions and 5 genes.
The model file names no subsystems; reactions are grouped by the subsystem or pathway that their identifiers have in BiGG, VMH, KEGG or MetaCyc, so a group may be only a fragment of its pathway.

1. 1-Deoxy-D-xylulose-5-phosphate isomeroreductase (rxn03958_c0), EC 1.1.1.267
   2-C-methyl-D-erythritol4-phosphate + NADP ⇌ 1-deoxy-D-xylulose5-phosphate + NADPH + H+  (cytosol)
   Genes: CDA20334.1

2. CTP: 2-C-Methyl-D-erythritol 4-phosphate cytidylyltransferase (rxn03907_c0), EC 2.7.7.60
   CTP + 2-C-methyl-D-erythritol4-phosphate → PPi + 4--cytidine5-diphospho-2-C-methyl-D-erythritol  (cytosol)
   Genes: CDA19834.1

3. ATP:4-(Cytidine 5'-diphospho)-2-C-methyl-D-erythritol 2-phosphotransferase (rxn03908_c0), EC 2.7.1.148
   4--cytidine5-diphospho-2-C-methyl-D-erythritol + ATP → ADP + H+ + 2-phospho-4--cytidine5-diphospho-2-C-methyl-D-erythritol  (cytosol)
   Genes: CDA20625.1

4. 2-Phospho-4-(cytidine 5'-diphospho)-2-C-methyl-D-erythritol CMP-lyase (cyclizing) (rxn03910_c0), EC 4.6.1.12
   2-phospho-4--cytidine5-diphospho-2-C-methyl-D-erythritol ⇌ 2-C-methyl-D-erythritol2-4-cyclodiphosphate + CMP  (cytosol)
   Genes: CDA20017.1

5. (E)-4-hydroxy-3-methylbut-2-en-1-yl-diphosphate:oxidized ferredoxinoxidoreductase (hydrating) (rxn14070_c0), EC 1.17.7.1
   2 H+ + 2-C-methyl-D-erythritol2-4-cyclodiphosphate + 2 Reducedferredoxin → H2O + 1-Hydroxy-2-methyl-2-butenyl 4-diphosphate + 2 Oxidizedferredoxin  (cytosol)

6. dimethyallyl diphosphate:NADP+ oxidoreductase (rxn04996_c0), EC 1.17.1.2
   NADPH + H+ + 1-Hydroxy-2-methyl-2-butenyl 4-diphosphate → DMAPP + H2O + NADP  (cytosol)

7. Dimethylallyl-diphosphate:isopentenyl-diphosphate (rxn01213_c0), EC 2.5.1.1
   Isopentenyldiphosphate + DMAPP → PPi + H+ + Geranyldiphosphate  (cytosol)

8. Geranyl-diphosphate:isopentenyl-diphosphate geranyltrans-transferase (rxn01466_c0), EC 2.5.1.10
   Geranyldiphosphate + Isopentenyldiphosphate → PPi + H+ + Farnesyldiphosphate  (cytosol)
   Genes: CDA19597.1

9. (2E,6E)-farnesyl-diphosphate:isopentenyl-diphosphate farnesyltranstransferase (adding 4 isopentenyl units) (rxn16108_c0), EC 2.5.1.30
   4 Isopentenyldiphosphate + Farnesyldiphosphate → 4 PPi + 4 H+ + all-trans-Heptaprenyl diphosphate  (cytosol)

10. isopentenyl-diphosphate:NAD(P)+ oxidoreductase (rxn04113_c0), EC 1.17.1.2
   NADPH + H+ + 1-Hydroxy-2-methyl-2-butenyl 4-diphosphate → H2O + NADP + Isopentenyldiphosphate  (cytosol)

11. (2E,6E)-farnesyl-diphosphate:isopentenyl-diphosphate cistransferase (adding 8 isopentenyl units) (rxn04308_c0), EC 2.5.1.31
   7 Isopentenyldiphosphate + trans,trans,cis-Geranylgeranyl diphosphate → 7 PPi + 7 H+ + Bactoprenyl diphosphate  (cytosol)

12. (R)-Mevalonate:NADP+ oxidoreductase (CoA acylating) (rxn01501_c0), EC 1.1.1.34
   2 NADPH + 2 H+ + HMG-CoA → Mevalonic acid + 2 NADP + CoA  (cytosol)

13. isopentenyl phosphate kinase (rxn20839_c0), EC 2.7.4.-, 2.7.4.26
   ATP + H+ + Isopentenyl phosphate → ADP + Isopentenyldiphosphate  (cytosol)

Genes: CDA20334.1, CDA20017.1, CDA20625.1, CDA19834.1, CDA19597.1